One subsystem of Path2Models BMID000000142444, a genome-scale metabolic model of Alcanivorax dieselolei (strain DSM 16502 / CGMCC 1.3690 / B-5): 1 reaction and 4 genes.
The model assigns no subsystems; reactions are grouped by the KEGG pathway of their KEGG reaction, so a group may be only a fragment of its pathway. Arrows are two-way because the pipeline did not curate directions.

1. Acetyl-CoA:carbon-dioxide ligase (ADP-forming), EC 6.4.1.2
   H(+) + malonyl-CoA(5-) + ADP + phosphate <-> acetyl-CoA(4-) + ATP + bicarbonate  (intracellular)
   Genes: B5T_01016 or B5T_01017 or B5T_01937 or B5T_02631

Genes: B5T_01016, B5T_01017, B5T_01937, B5T_02631

Subsystem: Tetracycline biosynthesis